blankName (saracardoso/Metabolic_Models): Amino sugar and nucleotide sugar metabolism
Organism: Homo sapiens
32 reactions and 31 genes.

reaction | equation | compartment | EC | gene rule | PMID
MAR03986 | 2 chitin-component + H2O => chitobiose | extracellular | - | CHIT1 or CHIA | 17267599 Closed in the default model.
MAR03988 | chitobiose + H2O => 2 N-acetylglucosamine | lysosome | 3.2.1.52 | HEXB or HEXD or HEXA | 10481922, 2423070, 6219664, 758959 Closed in the default model.
MAR04124 | H+ + UDP-glucuronate => CO2 + UDP-xylose | endoplasmic reticulum | 4.1.1.35 | UXS1 | 11877387
MAR04494 | ATP + glucosamine => ADP + glucosamine-6-phosphate + H+ | cytosol | 2.7.1.1 | GCK or HKDC1 or HK1 or HK2 or HK3 | 16906315, 7061426, 7150652, 8717435 Closed in the default model.
MAR04299 | glucosamine-6-phosphate + H2O => fructose-6-phosphate + H+ + NH3 | cytosol | 3.5.99.6 | GNPDA1 or GNPDA2 | 10481053, 12965206, 14484386, 7577655
MAR04300 | fructose-6-phosphate + glutamine => glucosamine-6-phosphate + glutamate | cytosol | 2.6.1.16 | GFPT2 or GFPT1 | 10806197, 1247594 Closed in the default model.
MAR04628 | acetyl-CoA + glucosamine-6-phosphate => CoA + H+ + N-acetylglucosamine-6-phosphate | cytosol | 2.3.1.4 | GNPNAT1 | 10777580, 13428743, 2390284 Closed in the default model.
MAR04629 | H2O + N-acetylglucosamine-6-phosphate => acetate + glucosamine-6-phosphate | cytosol | 3.5.1.25 | AMDHD2 or CEMP1 | -
MAR04631 | N-acetylglucosamine-6-phosphate => N-acetylglucosamine-1-phosphate | cytosol | 5.4.2.3 | PGM3 | 11004509, 1149741
MAR04158 | H+ + N-acetylglucosamine-1-phosphate + UTP => PPi + UDP-N-acetylglucosamine | cytosol | 2.7.7.23 | UAP1 or UAP1L1 | 6303311
MAR04159 | UDP-N-acetyl-D-galactosamine <=> UDP-N-acetylglucosamine | cytosol | 5.1.3.7 | GALE | 11841944, 2820646, 656081
MAR04526 | H2O + UDP-N-acetylglucosamine => H+ + N-acetyl-D-mannosamine + UDP | cytosol | 5.1.3.14 | GNE | 10431835, 15748884, 3740419, 4337336, 5063602, 5417402, 9305887, 9305888 Closed in the default model.
MAR04527 | N-acetyl-D-mannosamine <=> N-acetylglucosamine | cytosol | 5.1.3.8 | RENBP | 10502668, 11098137, 3977862, 3995085, 6303311, 9990133
MAR04524 | ATP + N-acetylglucosamine => ADP + H+ + N-acetylglucosamine-6-phosphate | cytosol | 2.7.1.59 | NAGK | 10824116, 9523722
MAR04528 | ATP + N-acetyl-D-mannosamine => ADP + H+ + N-acetylmannosamine-6-phosphate | cytosol | 2.7.1.60 | GNE | 10431835, 6303311
MAR04529 | H2O + N-acetylmannosamine-6-phosphate + PEP => N-acetylneuraminate-9-phosphate + Pi | cytosol | 2.5.1.56, 2.5.1.57 | NANS | 10749855, 11886839, 3977862, 6093772
MAR04530 | H2O + N-acetylneuraminate-9-phosphate => N-acetylneuraminate + Pi | cytosol | 3.1.3.29 | NANP | 16237198, 6093772, 6651781
MAR04531 | H+ + N-acetylneuraminate + NADH + O2 => H2O + NAD+ + neungc | cytosol | 1.14.18.2 | - | 11522391, 12192086
MAR04532 | CMP-neuNGc + PPi <=> CTP + neungc | cytosol | 2.7.7.43 | CMAS | 1577759, 422125, 4288894, 4803836, 9689047
MAR08377 | CTP + N-acetylneuraminate => CMP-N-acetylneuraminate + PPi | cytosol | 2.7.7.43 | CMAS | -
MAR08373 | N-acetyl-D-mannosamine + pyruvate <=> N-acetylneuraminate | cytosol | - | NPL | -
MAR04525 | H2O + UDP-N-acetylglucosamine => H+ + N-acetyl-D-mannosamine + UDP | endoplasmic reticulum | 5.1.3.14 | GNE | 10431835, 15748884, 3740419, 4337336, 5063602, 5417402, 9305887, 9305888 Closed in the default model.
MAR04533 | CMP-neuNGc + H2O + NAD+ => CMP-N-acetylneuraminate + H+ + NADH + O2 | cytosol | 1.14.18.2 | - | 11211935, 2249689, 8112313 Closed in the default model.
MAR04534 | CMP-neuNGc + H2O + NADP+ => CMP-N-acetylneuraminate + H+ + NADPH + O2 | cytosol | 1.14.18.2 | - | 10052592, 1964451, 2249689
MAR04536 | CMP-N-acetylneuraminate + PPi <=> CTP + N-acetylneuraminate | nucleus | 2.7.7.43 | CMAS | 6084482, 9689047
MAR08366 | ATP + N-acetylgalactosamine => ADP + H+ + N-acetylgalactosamine-1-phosphate | cytosol | - | - | -
MAR08368 | H+ + N-acetylgalactosamine-1-phosphate + UTP => PPi + UDP-N-acetyl-D-galactosamine | cytosol | - | - | -
MAR08367 | ITP + N-acetylgalactosamine => H+ + IDP + N-acetylgalactosamine-1-phosphate | cytosol | - | - | - Closed in the default model.
MAR08371 | H2O + mannose-6-phosphate + PEP => 3-deoxy-D-glycero-D-galacto-2-nonulosonic acid-9-phosphate + Pi | cytosol | - | NANS | -
MAR08372 | 3-deoxy-D-glycero-D-galacto-2-nonulosonic acid-9-phosphate + H2O => 3-deoxy-D-glycero-D-galacto-2-nonulosonic acid + Pi | cytosol | - | - | -
MAR08375 | chitin-component + H2O => N-acetylglucosamine | cytosol | 3.2.1.14 | MANSC1 or CHI3L1 or CHIT1 or CHIA | - Closed in the default model.
MAR08376 | chitin-component + H2O => N-acetylglucosamine | extracellular | 3.2.1.14 | CHIA | - Closed in the default model.